One subsystem of NT5042 (franciscozorrilla/melanie_screen_GEMs), a genome-scale metabolic model of an organism or community that the file does not name: 4 reactions and 1 gene.
The model file names no subsystems; reactions are grouped by the subsystem or pathway that their identifiers have in BiGG, VMH, KEGG or MetaCyc, so a group may be only a fragment of its pathway.

1. Catechol transport via diffusion  extracellular to periplasm
   Catechol [extracellular space] <-> Catechol [periplasm]

2. Fe-enterobactin transport via ton system (extracellular)
   Fe-enterobactin [extracellular space] + H+ [periplasm] -> H+ [cytosol] + Fe-enterobactin [periplasm]

3. 4-hydroxyphenylacetate transport via diffusion (extracellular to periplasm)
   4-Hydroxyphenylacetate [extracellular space] <-> 4-Hydroxyphenylacetate [periplasm]
   Genes: NC_014334_2_2089

4. Maltohexaose transport via diffusion (extracellular to periplasm) irreversible
   Maltohexaose [extracellular space] -> Maltohexaose [periplasm]

Subsystem: Transport, Outer Membrane